Thiamine metabolism in an organism or community that the file does not name
Subsystem of B. fragilis H1 (complicatedZ/CGP), a genome-scale metabolic model of an organism or community that the file does not name. It holds 10 reactions and 9 genes.
The model file names no subsystems; reactions are grouped by the subsystem or pathway that their identifiers have in BiGG, VMH, KEGG or MetaCyc, so a group may be only a fragment of its pathway.

1. ATP:thiamine diphosphotransferase, EC 2.7.6.2
   ATP + Thiamin -> AMP + TPP + H+  (cytosol)
   Genes: PNMNFOCC_00291

2. 1-Deoxy-D-xylulose-5-phosphate pyruvate-lyase (carboxylating), EC 2.2.1.7
   Pyruvate + H+ + Glyceraldehyde3-phosphate -> CO2 + 1-deoxy-D-xylulose5-phosphate  (cytosol)
   Genes: PNMNFOCC_00077 or PNMNFOCC_01134

3. ATP:4-amino-5-hydroxymethyl-2-methylpyrimidine 5-phosphotransferase, EC 2.7.1.49
   ATP + Toxopyrimidine -> ADP + H+ + 4-Amino-5-phosphomethyl-2-methylpyrimidine  (cytosol)
   Genes: PNMNFOCC_02412

4. ATP:4-amino-2-methyl-5-phosphomethylpyrimidine phosphotransferase, EC 2.7.4.7
   ATP + H+ + 4-Amino-5-phosphomethyl-2-methylpyrimidine -> ADP + 4-Amino-2-methyl-5-diphosphomethylpyrimidine  (cytosol)
   Genes: PNMNFOCC_02412

5. 2-methyl-4-amino-5-hydroxymethylpyrimidine-diphosphate:4-methyl-5-(2-phosphoethyl)-thiazole 2-methyl-4-aminopyridine-5-methenyltransferase, EC 2.5.1.3
   4-Methyl-5--2-phosphoethyl-thiazole + 4-Amino-2-methyl-5-diphosphomethylpyrimidine -> PPi + Thiamine phosphate  (cytosol)
   Genes: PNMNFOCC_03825

6. ATP:thiamin-phosphate phosphotransferase, EC 2.7.4.16
   ATP + H+ + Thiamine phosphate -> ADP + TPP  (cytosol)
   Genes: PNMNFOCC_01937

7. thiamine-phosphate diphosphorylase, EC 2.5.1.3
   2 H+ + 4-Amino-2-methyl-5-diphosphomethylpyrimidine + 2-(2-Carboxy-4-methylthiazol-5-yl)ethyl phosphate -> CO2 + PPi + Thiamine phosphate  (cytosol)
   Genes: PNMNFOCC_03825

8. thiC (gene name), EC 4.1.99.17
   S-Adenosyl-L-methionine + AIR <-> Formate + L-Methionine + H+ + CO + 4-Amino-5-phosphomethyl-2-methylpyrimidine + 5'-Deoxyadenosine  (cytosol)
   Genes: PNMNFOCC_03827

9. ATP:4-methyl-5-(2-hydroxyethyl)-thiazole 2-phosphotransferase, EC 2.7.1.50
   ATP + 4-Methyl-5--2-hydroxyethyl-thiazole -> ADP + H+ + 4-Methyl-5--2-phosphoethyl-thiazole  (cytosol)
   Genes: PNMNFOCC_04085

10. 2-(2-carboxy-4-methylthiazol-5-yl)ethyl phosphate isomerase, EC 5.3.99.10
   (2R,5Z)-4-methyl-5-[2-(phosphonatooxy)ethylidene]-2,5-dihydro-1,3-thiazole-2-carboxylate -> 2-(2-Carboxy-4-methylthiazol-5-yl)ethyl phosphate  (cytosol)
   Genes: PNMNFOCC_03831